Pathway: Microbial metabolism in diverse environments - Escherichia coli SMS-3-5 (environmental) (part 1 of 2)
KEGG pathway ecm01120
Organism: Escherichia coli SMS-3-5 (environmental) (Prokaryotes > Bacteria > Enterobacteria > Escherichia)
Derived from the reference map by orthology, which does not show that the pathway is active here.
Class: Pathway map

Pentose phosphate pathway (Pentose phosphate cycle) (module M00004, complete in this genome):
(1) beta-D-Glucose 6-phosphate <=> D-Glucono-1,5-lactone 6-phosphate. beta-D-Glucose 6-phosphate + NADP+ <=> D-Glucono-1,5-lactone 6-phosphate + NADPH + H+ (R02736, EC 1.1.1.363, 1.1.1.49). Catalysed by glucose-6-phosphate 1-dehydrogenase: zwf (EcSMS35_1335). Alternatively: beta-D-Glucose 6-phosphate + NAD+ <=> D-Glucono-1,5-lactone 6-phosphate + NADH + H+ (R10907, EC 1.1.1.363). Catalysed by glucose-6-phosphate 1-dehydrogenase: zwf.
(2) D-Glucono-1,5-lactone 6-phosphate <=> 6-Phospho-D-gluconate. D-Glucono-1,5-lactone 6-phosphate + H2O <=> 6-Phospho-D-gluconate (R02035, EC 3.1.1.31). Catalysed by 6-phosphogluconolactonase: pgl (EcSMS35_0790).
(3) 6-Phospho-D-gluconate <=> D-Ribulose 5-phosphate. 6-Phospho-D-gluconate + NADP+ <=> D-Ribulose 5-phosphate + CO2 + NADPH + H+ (R01528, EC 1.1.1.44). Catalysed by 6-phosphogluconate dehydrogenase: gnd (EcSMS35_1031). Alternatively: 6-Phospho-D-gluconate + NAD+ <=> D-Ribulose 5-phosphate + CO2 + NADH + H+ (R10221, EC 1.1.1.343). Catalysed by 6-phosphogluconate dehydrogenase: gnd.
(4) D-Ribulose 5-phosphate <=> D-Xylulose 5-phosphate (R01529, EC 5.1.3.1). Catalysed by ribulose-phosphate 3-epimerase: rpe (EcSMS35_3662).
(5) From the product of step 3: D-Ribulose 5-phosphate <=> D-Ribose 5-phosphate. D-Ribose 5-phosphate <=> D-Ribulose 5-phosphate (R01056, EC 5.3.1.6). Catalysed by ribose 5-phosphate isomerase A: rpiA (EcSMS35_3047); ribose 5-phosphate isomerase B: rpiB (EcSMS35_4556).
(6) D-Ribose 5-phosphate + D-Xylulose 5-phosphate <=> Sedoheptulose 7-phosphate + D-Glyceraldehyde 3-phosphate. Sedoheptulose 7-phosphate + D-Glyceraldehyde 3-phosphate <=> D-Ribose 5-phosphate + D-Xylulose 5-phosphate (R01641, EC 2.2.1.1). Catalysed by transketolase: tktB (EcSMS35_2611), tktA (EcSMS35_3077).
(7) Sedoheptulose 7-phosphate + D-Glyceraldehyde 3-phosphate <=> D-Erythrose 4-phosphate + D-Fructose 6-phosphate (R08575, EC 2.2.1.2). Catalysed by transaldolase: tal2 (EcSMS35_0007), tal1 (EcSMS35_2610).
(8) D-Erythrose 4-phosphate + D-Xylulose 5-phosphate <=> D-Fructose 6-phosphate + D-Glyceraldehyde 3-phosphate. D-Fructose 6-phosphate + D-Glyceraldehyde 3-phosphate <=> D-Erythrose 4-phosphate + D-Xylulose 5-phosphate (R01067, EC 2.2.1.1). Catalysed by transketolase: tktB, tktA.
(9) D-Fructose 6-phosphate <=> alpha-D-Glucose 6-phosphate. alpha-D-Glucose 6-phosphate <=> D-Fructose 6-phosphate (R13199, EC 5.3.1.9). Catalysed by glucose-6-phosphate isomerase: pgi (EcSMS35_4486).
(10) alpha-D-Glucose 6-phosphate <=> beta-D-Glucose 6-phosphate (R02739, EC 5.1.3.15, 5.3.1.9). Catalysed by glucose-6-phosphate 1-epimerase: EcSMS35_1411; glucose-6-phosphate isomerase: pgi.

Trans-cinnamate degradation, trans-cinnamate => acetyl-CoA (module M00545, complete in this genome):
(1) trans-Cinnamate <=> cis-3-(3-Carboxyethenyl)-3,5-cyclohexadiene-1,2-diol. trans-Cinnamate + Oxygen + NADH + H+ <=> cis-3-(3-Carboxyethenyl)-3,5-cyclohexadiene-1,2-diol + NAD+ (R06783, EC 1.14.12.19). Catalysed by 3-phenylpropionate/trans-cinnamate dioxygenase ferredoxin reductase component: hcaD (EcSMS35_2695); 3-phenylpropionate/trans-cinnamate dioxygenase subunit alpha: hcaE (EcSMS35_2691); 3-phenylpropionate/trans-cinnamate dioxygenase subunit beta: hcaF (EcSMS35_2692); 3-phenylpropionate/trans-cinnamate dioxygenase ferredoxin component: hcaC (EcSMS35_2693).
(2) cis-3-(3-Carboxyethenyl)-3,5-cyclohexadiene-1,2-diol <=> trans-2,3-Dihydroxycinnamate. cis-3-(3-Carboxyethenyl)-3,5-cyclohexadiene-1,2-diol + NAD+ <=> trans-2,3-Dihydroxycinnamate + NADH + H+ (R06785, EC 1.3.1.87). Catalysed by 2,3-dihydroxy-2,3-dihydrophenylpropionate dehydrogenase: hcaB (EcSMS35_2694).
(3) From the substrate of step 1: trans-Cinnamate => trans-3-Hydroxycinnamate. Reaction R06781. No gene is listed for this step.
(4) trans-3-Hydroxycinnamate <=> trans-2,3-Dihydroxycinnamate. trans-3-Hydroxycinnamate + Oxygen + NADH + H+ <=> trans-2,3-Dihydroxycinnamate + H2O + NAD+ (R06787, EC 1.14.13.127). Catalysed by 3-(3-hydroxy-phenyl)propionate hydroxylase: mhpA (EcSMS35_0378).
(5) trans-2,3-Dihydroxycinnamate <=> 2-Hydroxy-6-ketononatrienedioate. trans-2,3-Dihydroxycinnamate + Oxygen <=> 2-Hydroxy-6-ketononatrienedioate (R06788, EC 1.13.11.16). Catalysed by 2,3-dihydroxyphenylpropionate 1,2-dioxygenase: mhpB (EcSMS35_0379).
(6) 2-Hydroxy-6-ketononatrienedioate <=> 2-Hydroxy-2,4-pentadienoate. 2-Hydroxy-6-ketononatrienedioate + H2O <=> 2-Hydroxy-2,4-pentadienoate + Fumarate (R06789, EC 3.7.1.14). Catalysed by 2-hydroxy-6-oxonona-2,4-dienedioate hydrolase: mhpC (EcSMS35_0380).
(7) 2-Hydroxy-2,4-pentadienoate <=> 4-Hydroxy-2-oxopentanoate. 2-Hydroxy-2,4-pentadienoate + H2O <=> 4-Hydroxy-2-oxopentanoate (R02601, EC 4.2.1.80). Catalysed by 2-keto-4-pentenoate hydratase: mhpD (EcSMS35_0381).
(8) 4-Hydroxy-2-oxopentanoate <=> Acetaldehyde. Acetaldehyde + Pyruvate <=> 4-Hydroxy-2-oxopentanoate (R00750, EC 4.1.3.39). Catalysed by 4-hydroxy 2-oxovalerate aldolase: mhpE (EcSMS35_0383).
(9) Acetaldehyde <=> Acetyl-CoA. Acetaldehyde + CoA + NAD+ <=> Acetyl-CoA + NADH + H+ (R00228, EC 1.2.1.10). Catalysed by aldehyde dehydrogenase: eutE (EcSMS35_2601); acetaldehyde dehydrogenase / alcohol dehydrogenase: adhE (EcSMS35_1901); acetaldehyde dehydrogenase: mhpF (EcSMS35_0382).

Lysine degradation, bacteria, L-lysine => succinate (module M00956, complete in this genome):
(1) L-Lysine <=> Cadaverine. L-Lysine <=> Cadaverine + CO2 (R00462, EC 4.1.1.18). Catalysed by lysine decarboxylase: ldcC1 (EcSMS35_0197), ldcC2 (EcSMS35_4600).
(2) Cadaverine <=> 5-Aminopentanal. Cadaverine + 2-Oxoglutarate <=> 5-Aminopentanal + L-Glutamate (R12214, EC 2.6.1.82). Catalysed by putrescine aminotransferase: ygjG (EcSMS35_3367).
(3) 5-Aminopentanal <=> 5-Aminopentanoate. 5-Aminopentanal + NAD+ + H2O <=> 5-Aminopentanoate + NADH + H+ (R12215, EC 1.2.1.19). Catalysed by aminobutyraldehyde dehydrogenase: ydcW (EcSMS35_1729).
(4) 5-Aminopentanoate <=> 5-Oxopentanoate. 5-Aminopentanoate + 2-Oxoglutarate <=> 5-Oxopentanoate + L-Glutamate (R02274, EC 2.6.1.48). Catalysed by 4-aminobutyrate aminotransferase / (S)-3-amino-2-methylpropionate transaminase / 5-aminovalerate transaminase: gabT2 (EcSMS35_2782).
(5) 5-Oxopentanoate <=> Glutarate. 5-Oxopentanoate + NAD+ + H2O <=> Glutarate + NADH + H+ (R02401, EC 1.2.1.20). Catalysed by succinate-semialdehyde dehydrogenase / glutarate-semialdehyde dehydrogenase: gabD (EcSMS35_2781).
(6) Glutarate + 2-Oxoglutarate <=> (S)-2-Hydroxyglutarate + Succinate. Glutarate + 2-Oxoglutarate + Oxygen <=> (S)-2-Hydroxyglutarate + Succinate + CO2 (R12216, EC 1.14.11.64). Catalysed by glutarate dioxygenase: EcSMS35_2779.
(7) (S)-2-Hydroxyglutarate <=> 2-Oxoglutarate. (S)-2-Hydroxyglutarate + Quinone <=> 2-Oxoglutarate + Hydroquinone (R12217, EC 1.1.5.13). Catalysed by (S)-2-hydroxyglutarate dehydrogenase: EcSMS35_2780.

Methylcitrate cycle (module M00982, complete in this genome):
(1) Oxaloacetate + Propanoyl-CoA <=> 2-Methylcitrate. 2-Methylcitrate + CoA <=> Propanoyl-CoA + Oxaloacetate + H2O (R00931, EC 2.3.3.5). Catalysed by 2-methylcitrate synthase: prpC (EcSMS35_0364).
(2) 2-Methylcitrate <=> 2-Methyl-trans-aconitate. Reaction R11263. No gene is listed for this step.
(3) 2-Methyl-trans-aconitate <=> (Z)-But-2-ene-1,2,3-tricarboxylate. Reaction R11264. No gene is listed for this step.
- Alternative to steps 2-3: 2-Methylcitrate <=> (Z)-But-2-ene-1,2,3-tricarboxylate. 2-Methylcitrate <=> (Z)-But-2-ene-1,2,3-tricarboxylate + H2O (R04424, EC 4.2.1.79). Catalysed by 2-methylcitrate dehydratase: prpD (EcSMS35_0365).
(4) (Z)-But-2-ene-1,2,3-tricarboxylate <=> (2S,3R)-3-Hydroxybutane-1,2,3-tricarboxylate. (2S,3R)-3-Hydroxybutane-1,2,3-tricarboxylate <=> (Z)-But-2-ene-1,2,3-tricarboxylate + H2O (R04425, EC 4.2.1.99). Catalysed by aconitate hydratase 2 / 2-methylisocitrate dehydratase: acnB (EcSMS35_0128); aconitate hydratase A / 2-methylisocitrate dehydratase: acnA (EcSMS35_1853).
(5) (2S,3R)-3-Hydroxybutane-1,2,3-tricarboxylate <=> Succinate. (2S,3R)-3-Hydroxybutane-1,2,3-tricarboxylate <=> Pyruvate + Succinate (R00409, EC 4.1.3.30). Catalysed by isocitrate/methylisocitrate lyase: aceA (EcSMS35_4469); methylisocitrate lyase: prpB (EcSMS35_0363).
(6) Succinate <=> Fumarate. Quinone + Succinate <=> Hydroquinone + Fumarate (R02164, EC 1.3.5.1). Catalysed by succinate dehydrogenase flavoprotein subunit: sdhA (EcSMS35_0736); succinate dehydrogenase iron-sulfur subunit: sdhB (EcSMS35_0737); succinate dehydrogenase cytochrome b subunit: sdhC (EcSMS35_0734); succinate dehydrogenase membrane anchor subunit: sdhD (EcSMS35_0735); succinate dehydrogenase flavoprotein subunit: frdA (EcSMS35_4625); succinate dehydrogenase iron-sulfur subunit: frdB (EcSMS35_4624); succinate dehydrogenase subunit C: frdC (EcSMS35_4623); succinate dehydrogenase subunit D: frdD (EcSMS35_4622).
(7) Fumarate <=> (S)-Malate. (S)-Malate <=> Fumarate + H2O (R01082, EC 4.2.1.2). Catalysed by fumarate hydratase D: EcSMS35_1521; fumarate hydratase, class I: EcSMS35_0745, fumA (EcSMS35_1587), fumB (EcSMS35_4588); fumarate hydratase, class II: fumC (EcSMS35_1589); fumarate hydratase E: EcSMS35_3071.
(8) (S)-Malate <=> Oxaloacetate. (S)-Malate + NAD+ <=> Oxaloacetate + NADH + H+ (R00342, EC 1.1.1.37). Catalysed by malate dehydrogenase: mdh (EcSMS35_3532). Alternatively: (S)-Malate + Quinone <=> Oxaloacetate + Hydroquinone (R00361, EC 1.1.5.4). Catalysed by malate dehydrogenase (quinone): mqo (EcSMS35_2359).

Ascorbate degradation, ascorbate => D-xylulose-5P (module M00550, complete in this genome):
(1) Ascorbate <=> L-Ascorbate 6-phosphate. Protein N(pi)-phospho-L-histidine + Ascorbate <=> Protein histidine + L-Ascorbate 6-phosphate (R07671, EC 2.7.1.194). Catalysed by ascorbate PTS system EIIA or EIIAB component: ulaC (EcSMS35_4666); ascorbate PTS system EIIB component: ulaB (EcSMS35_4665); ascorbate PTS system EIIC component: ulaA (EcSMS35_4664).
(2) L-Ascorbate 6-phosphate <=> 3-Dehydro-L-gulonate 6-phosphate. L-Ascorbate 6-phosphate + H2O <=> 3-Dehydro-L-gulonate 6-phosphate (R07677, EC 3.1.1.-). Catalysed by L-ascorbate 6-phosphate lactonase: EcSMS35_4663.
(3) 3-Dehydro-L-gulonate 6-phosphate <=> L-Xylulose 5-phosphate. 3-Dehydro-L-gulonate 6-phosphate + H+ <=> L-Xylulose 5-phosphate + CO2 (R07125, EC 4.1.1.85). Catalysed by 3-dehydro-L-gulonate-6-phosphate decarboxylase: sgbH (EcSMS35_3904), EcSMS35_4667.
(4) L-Xylulose 5-phosphate <=> L-Ribulose 5-phosphate. L-Ribulose 5-phosphate <=> L-Xylulose 5-phosphate (R03244, EC 5.1.3.22). Catalysed by L-ribulose-5-phosphate 3-epimerase: EcSMS35_3905, ulaE (EcSMS35_4668).
(5) L-Ribulose 5-phosphate <=> D-Xylulose 5-phosphate (R05850, EC 5.1.3.4). Catalysed by L-ribulose-5-phosphate 4-epimerase: araD (EcSMS35_0063), sgbE (EcSMS35_3906), ulaF (EcSMS35_4669).

Galacturonate degradation, bacteria, galacturonate => pyruvate + glyceraldehyde-3P (module M00631, complete in this genome):
(1) D-Galacturonate <=> D-Tagaturonate (R01983, EC 5.3.1.12). Catalysed by glucuronate isomerase: uxaC (EcSMS35_3384).
(2) D-Tagaturonate <=> D-Altronate. D-Altronate + NAD+ <=> D-Tagaturonate + NADH + H+ (R02555, EC 1.1.1.58). Catalysed by tagaturonate reductase: uxaB (EcSMS35_1651).
(3) D-Altronate <=> 2-Dehydro-3-deoxy-D-gluconate. D-Altronate <=> 2-Dehydro-3-deoxy-D-gluconate + H2O (R01540, EC 4.2.1.7). Catalysed by altronate hydrolase: uxaA (EcSMS35_3383).
(4) 2-Dehydro-3-deoxy-D-gluconate <=> 2-Dehydro-3-deoxy-6-phospho-D-gluconate. ATP + 2-Dehydro-3-deoxy-D-gluconate <=> ADP + 2-Dehydro-3-deoxy-6-phospho-D-gluconate (R01541, EC 2.7.1.45). Catalysed by 2-dehydro-3-deoxygluconokinase: kdgK (EcSMS35_3831).
(5) 2-Dehydro-3-deoxy-6-phospho-D-gluconate <=> Pyruvate + D-Glyceraldehyde 3-phosphate. 2-Dehydro-3-deoxy-6-phospho-D-gluconate <=> D-Glyceraldehyde 3-phosphate + Pyruvate (R05605, EC 4.1.2.14). Catalysed by 2-dehydro-3-deoxyphosphogluconate aldolase / (4S)-4-hydroxy-2-oxoglutarate aldolase: eda (EcSMS35_1337).

Assimilatory sulfate reduction, sulfate => H2S (module M00176, complete in this genome):
(1) Sulfate <=> Adenylyl sulfate. ATP + Sulfate <=> Diphosphate + Adenylyl sulfate (R00529, EC 2.7.7.4). Catalysed by sulfate adenylyltransferase subunit 1: cysN (EcSMS35_2877); sulfate adenylyltransferase subunit 2: cysD (EcSMS35_2878).
(2) Adenylyl sulfate <=> 3'-Phosphoadenylyl sulfate. ATP + Adenylyl sulfate <=> ADP + 3'-Phosphoadenylyl sulfate (R00509, EC 2.7.1.25). Catalysed by adenylylsulfate kinase: cysC (EcSMS35_2876).
(3) 3'-Phosphoadenylyl sulfate <=> Sulfite. Thioredoxin + 3'-Phosphoadenylyl sulfate <=> Thioredoxin disulfide + Sulfite + Adenosine 3',5'-bisphosphate (R02021, EC 1.8.4.8). Catalysed by phosphoadenosine phosphosulfate reductase: cysH (EcSMS35_2890).
(4) Sulfite <=> Hydrogen sulfide. Hydrogen sulfide + 3 NADP+ + 3 H2O <=> Sulfite + 3 NADPH + 3 H+ (R00858, EC 1.8.1.2). Catalysed by sulfite reductase (NADPH) flavoprotein alpha-component: cysJ (EcSMS35_2892); sulfite reductase (NADPH) hemoprotein beta-component: cysI (EcSMS35_2891).

Dissimilatory nitrate reduction, nitrate => ammonia (module M00530, complete in this genome):
(1) Nitrate => Nitrite. Nitrite + Acceptor + H2O <=> Nitrate + Reduced acceptor (R00798, EC 1.7.99.-). Catalysed by nitrate reductase / nitrite oxidoreductase, alpha subunit: narZ (EcSMS35_1706), narG (EcSMS35_1915); nitrate reductase / nitrite oxidoreductase, beta subunit: narY (EcSMS35_1707), narH (EcSMS35_1914); nitrate reductase gamma subunit: narV (EcSMS35_1709), narI (EcSMS35_1912); nitrate reductase (cytochrome): napA (EcSMS35_2354); nitrate reductase (cytochrome), electron transfer subunit: napB (EcSMS35_2351). Alternatively: Nitrate + Hydroquinone <=> Nitrite + Quinone + H2O (R09497, EC 1.7.5.1). Catalysed by nitrate reductase / nitrite oxidoreductase, alpha subunit: narZ, narG; nitrate reductase / nitrite oxidoreductase, beta subunit: narY, narH; nitrate reductase gamma subunit: narV, narI. Alternatively: 2 Ferrocytochrome + Nitrate <=> 2 Ferricytochrome + Nitrite + H2O (R03071, EC 1.9.6.1). Catalysed by nitrate reductase (cytochrome): napA.
(2) Nitrite <=> Ammonia. Ammonia + 3 NAD+ + 2 H2O <=> Nitrite + 3 NADH + 3 H+ (R00787, EC 1.7.1.15). Catalysed by nitrite reductase (NADH) large subunit: nirB (EcSMS35_3647); nitrite reductase (NADH) small subunit: nirD (EcSMS35_3648). Alternatively: Ammonia + 2 H2O + 6 Ferricytochrome c <=> Nitrite + 6 Ferrocytochrome c + 6 H+ (R05712, EC 1.7.2.2). Catalysed by nitrite reductase (cytochrome c-552): nrfA (EcSMS35_4532).

Phosphate acetyltransferase-acetate kinase pathway, acetyl-CoA => acetate (module M00579, complete in this genome):
(1) Acetyl-CoA <=> Acetyl phosphate. Acetyl-CoA + Orthophosphate <=> CoA + Acetyl phosphate (R00230, EC 2.3.1.8). Catalysed by phosphate acetyltransferase: pta (EcSMS35_2453).
(2) Acetyl phosphate <=> Acetate. ATP + Acetate <=> ADP + Acetyl phosphate (R00315, EC 2.7.2.1). Catalysed by acetate kinase: ackA (EcSMS35_2452).

Reductive pentose phosphate cycle (Calvin cycle) (module M00165, partly present):
(1) CO2 + D-Ribulose 1,5-bisphosphate <=> 3-Phospho-D-glycerate. Reaction R00024. No gene is listed for this step.
(2) 3-Phospho-D-glycerate <=> 3-Phospho-D-glyceroyl phosphate. ATP + 3-Phospho-D-glycerate <=> ADP + 3-Phospho-D-glyceroyl phosphate (R01512, EC 2.7.2.3). Catalysed by phosphoglycerate kinase: pgk (EcSMS35_3063).
(3) 3-Phospho-D-glyceroyl phosphate <=> D-Glyceraldehyde 3-phosphate. D-Glyceraldehyde 3-phosphate + Orthophosphate + NAD+ <=> 3-Phospho-D-glyceroyl phosphate + NADH + H+ (R01061, EC 1.2.1.12). Catalysed by glyceraldehyde 3-phosphate dehydrogenase (phosphorylating): gapA (EcSMS35_1412), gapC (EcSMS35_1756).
(4) D-Glyceraldehyde 3-phosphate <=> Glycerone phosphate (R01015, EC 5.3.1.1). Catalysed by triosephosphate isomerase (TIM): tpiA (EcSMS35_4359).
(5) D-Glyceraldehyde 3-phosphate + Glycerone phosphate <=> D-Fructose 1,6-bisphosphate. D-Fructose 1,6-bisphosphate <=> Glycerone phosphate + D-Glyceraldehyde 3-phosphate (R01068, EC 4.1.2.13). Catalysed by fructose-bisphosphate aldolase, class II: fbaA (EcSMS35_3062), EcSMS35_3993, EcSMS35_3994; fructose-bisphosphate aldolase, class I: fbaB (EcSMS35_0967).
(6) D-Fructose 1,6-bisphosphate <=> D-Fructose 6-phosphate. D-Fructose 1,6-bisphosphate + H2O <=> D-Fructose 6-phosphate + Orthophosphate (R00762, EC 3.1.3.11). Catalysed by fructose-1,6-bisphosphatase II: glpX2 (EcSMS35_3072), glpX1 (EcSMS35_4365); fructose-1,6-bisphosphatase I: fbp (EcSMS35_4709).
(7) D-Fructose 6-phosphate + D-Glyceraldehyde 3-phosphate <=> D-Erythrose 4-phosphate + D-Xylulose 5-phosphate. Reaction R01067 (tktB, tktA), as in step 8 of module M00004.
(8) D-Erythrose 4-phosphate + Glycerone phosphate <=> Sedoheptulose 1,7-bisphosphate. Sedoheptulose 1,7-bisphosphate <=> Glycerone phosphate + D-Erythrose 4-phosphate (R01829, EC 4.1.2.13). Catalysed by fructose-bisphosphate aldolase, class II: fbaA, EcSMS35_3993, EcSMS35_3994; fructose-bisphosphate aldolase, class I: fbaB.
(9) From the product of step 7: D-Erythrose 4-phosphate + D-Fructose 6-phosphate <=> Sedoheptulose 7-phosphate + D-Glyceraldehyde 3-phosphate. Reaction R08575 (tal2, tal1), as in step 7 of module M00004.
(10) From the product of step 8: Sedoheptulose 1,7-bisphosphate <=> Sedoheptulose 7-phosphate. Reaction R01845. No gene is listed for this step.
(11) Sedoheptulose 7-phosphate + D-Glyceraldehyde 3-phosphate <=> D-Ribose 5-phosphate + D-Xylulose 5-phosphate. Reaction R01641 (tktB, tktA), as in step 6 of module M00004.
(12) D-Ribose 5-phosphate <=> D-Ribulose 5-phosphate. Reaction R01056 (rpiA, rpiB), as in step 5 of module M00004.
(13) From the product of step 11: D-Xylulose 5-phosphate <=> D-Ribulose 5-phosphate. Reaction R01529 (rpe), as in step 4 of module M00004.
(14) D-Ribulose 5-phosphate <=> D-Ribulose 1,5-bisphosphate. ATP + D-Ribulose 5-phosphate <=> ADP + D-Ribulose 1,5-bisphosphate (R01523, EC 2.7.1.19). Catalysed by phosphoribulokinase: EcSMS35_3637.

Reductive citrate cycle (Arnon-Buchanan cycle) (module M00173, partly present):
(1) Acetyl-CoA <=> Pyruvate. 2 Reduced ferredoxin + Acetyl-CoA + CO2 + 2 H+ <=> 2 Oxidized ferredoxin + Pyruvate + CoA (R01196, EC 1.2.7.1). Catalysed by pyruvate-ferredoxin/flavodoxin oxidoreductase: ydbK (EcSMS35_1775). Alternatively: Pyruvate + CoA + Oxidized flavodoxin <=> Acetyl-CoA + CO2 + Reduced flavodoxin (R10866, EC 1.2.8.1). Catalysed by pyruvate-ferredoxin/flavodoxin oxidoreductase: ydbK.
(2) Pyruvate <=> Phosphoenolpyruvate. ATP + Pyruvate + H2O <=> AMP + Phosphoenolpyruvate + Orthophosphate (R00199, EC 2.7.9.2). Catalysed by pyruvate, water dikinase: ppsA (EcSMS35_1489).
(3) Phosphoenolpyruvate <=> Oxaloacetate. Orthophosphate + Oxaloacetate <=> H2O + Phosphoenolpyruvate + CO2 (R00345, EC 4.1.1.31). Catalysed by phosphoenolpyruvate carboxylase: ppc (EcSMS35_4403).
(4) Oxaloacetate <=> (S)-Malate. Reaction R00342 (mdh), as in step 8 of module M00982.
(5) (S)-Malate <=> Fumarate. Reaction R01082 (EcSMS35_1521, EcSMS35_0745, fumA, fumB, fumC, EcSMS35_3071), as in step 7 of module M00982.
(6) Fumarate <=> Succinate. Reaction R02164 (sdhA, sdhB, sdhC, sdhD, frdA, frdB, frdC, frdD), as in step 6 of module M00982.
(7) Succinate <=> Succinyl-CoA. ATP + Succinate + CoA <=> ADP + Orthophosphate + Succinyl-CoA (R00405, EC 6.2.1.5). Catalysed by succinyl-CoA synthetase alpha subunit: sucD (EcSMS35_0741); succinyl-CoA synthetase beta subunit: sucC (EcSMS35_0740).
(8) Succinyl-CoA <=> 2-Oxoglutarate. Reaction R01197. No gene is listed for this step.
(9) 2-Oxoglutarate <=> Isocitrate. Isocitrate + NADP+ <=> 2-Oxoglutarate + CO2 + NADPH + H+ (R00267, EC 1.1.1.42). Catalysed by isocitrate dehydrogenase: icd (EcSMS35_1989).
(10) Isocitrate <=> cis-Aconitate. Isocitrate <=> cis-Aconitate + H2O (R01900, EC 4.2.1.3). Catalysed by aconitate hydratase: EcSMS35_0794, acnA; aconitate hydratase 2 / 2-methylisocitrate dehydratase: acnB.
(11) cis-Aconitate <=> Citrate. Citrate <=> cis-Aconitate + H2O (R01325, EC 4.2.1.3). Catalysed by aconitate hydratase: EcSMS35_0794, acnA; aconitate hydratase 2 / 2-methylisocitrate dehydratase: acnB.
(12) Citrate <=> (3S)-Citryl-CoA. Reaction R01322. No gene is listed for this step.
(13) (3S)-Citryl-CoA <=> Oxaloacetate + Acetyl-CoA. Reaction R00354. No gene is listed for this step.

Methylaspartate cycle (module M00740, partly present):
(1) Oxaloacetate + Acetyl-CoA <=> Citrate. Citrate + CoA <=> Acetyl-CoA + H2O + Oxaloacetate (R00351, EC 2.3.3.1, 2.3.3.5). Catalysed by citrate synthase: gltA (EcSMS35_0732); 2-methylcitrate synthase: prpC.
(2) Citrate <=> cis-Aconitate. Reaction R01325 (EcSMS35_0794, acnA, acnB), as in step 11 of module M00173.
(3) cis-Aconitate <=> Isocitrate. Reaction R01900 (EcSMS35_0794, acnA, acnB), as in step 10 of module M00173.
(4) Isocitrate <=> Oxalosuccinate. Isocitrate + NADP+ <=> Oxalosuccinate + NADPH + H+ (R01899, EC 1.1.1.42). Catalysed by isocitrate dehydrogenase: icd.
(5) Oxalosuccinate <=> 2-Oxoglutarate. Oxalosuccinate <=> 2-Oxoglutarate + CO2 (R00268, EC 1.1.1.42). Catalysed by isocitrate dehydrogenase: icd.
(6) 2-Oxoglutarate <=> L-Glutamate. L-Glutamate + NADP+ + H2O <=> 2-Oxoglutarate + Ammonia + NADPH + H+ (R00248, EC 1.4.1.13, 1.4.1.4). Catalysed by glutamate dehydrogenase (NADP+): gdhA (EcSMS35_1429); glutamate synthase (NADPH) large chain: gltB (EcSMS35_3508); glutamate synthase (NADPH) small chain: gltD (EcSMS35_3509).
(7) L-Glutamate <=> L-threo-3-Methylaspartate. L-threo-3-Methylaspartate <=> L-Glutamate (R00262, EC 5.4.99.1). Catalysed by methylaspartate mutase sigma subunit: mamA (EcSMS35_0752); methylaspartate mutase epsilon subunit: mutE (EcSMS35_0750).
(8) L-threo-3-Methylaspartate <=> Mesaconate. L-threo-3-Methylaspartate <=> Mesaconate + Ammonia (R03696, EC 4.3.1.2). Catalysed by methylaspartate ammonia-lyase: EcSMS35_0749.
(9) Mesaconate <=> 2-Methylfumaryl-CoA. Reaction R10904. No gene is listed for this step.
(10) 2-Methylfumaryl-CoA <=> L-erythro-3-Methylmalyl-CoA. Reaction R05076. No gene is listed for this step.
(11) L-erythro-3-Methylmalyl-CoA <=> Glyoxylate. Reaction R00934. No gene is listed for this step.
(12) Glyoxylate + Acetyl-CoA <=> L-Malyl-CoA. Reaction R00473. No gene is listed for this step.
(13) L-Malyl-CoA <=> (S)-Malate. Reaction R10612. No gene is listed for this step.
(14) (S)-Malate <=> Oxaloacetate. Reaction R00342 (mdh), as in step 8 of module M00982.

Lysine degradation, bacteria, L-lysine => glutarate => succinate/acetyl-CoA (module M00957, partly present):
(1) L-Lysine <=> 5-Aminopentanamide. Reaction R00449. No gene is listed for this step.
(2) 5-Aminopentanamide <=> 5-Aminopentanoate. Reaction R02273. No gene is listed for this step.
(3) 5-Aminopentanoate <=> 5-Oxopentanoate. Reaction R02274 (gabT2), as in step 4 of module M00956.
(4) 5-Oxopentanoate <=> Glutarate. Reaction R02401 (gabD), as in step 5 of module M00956.
(5) Glutarate + 2-Oxoglutarate <=> (S)-2-Hydroxyglutarate + Succinate. Reaction R12216 (EcSMS35_2779), as in step 6 of module M00956.
(6) (S)-2-Hydroxyglutarate <=> 2-Oxoglutarate. Reaction R12217 (EcSMS35_2780), as in step 7 of module M00956.
(7) From the product of step 4: Glutarate <=> Glutaryl-CoA. Reaction R13035. No gene is listed for this step.
(8) Glutaryl-CoA <=> Crotonoyl-CoA. Reaction R02488. No gene is listed for this step.
(9) Crotonoyl-CoA <=> (S)-3-Hydroxybutanoyl-CoA. (S)-3-Hydroxybutanoyl-CoA <=> Crotonoyl-CoA + H2O (R03026, EC 4.2.1.17). Catalysed by 3-hydroxyacyl-CoA dehydrogenase / enoyl-CoA hydratase / 3-hydroxybutyryl-CoA epimerase: fadJ (EcSMS35_2500); 3-hydroxyacyl-CoA dehydrogenase / enoyl-CoA hydratase / 3-hydroxybutyryl-CoA epimerase / enoyl-CoA isomerase: fadB (EcSMS35_4227).
(10) (S)-3-Hydroxybutanoyl-CoA <=> Acetoacetyl-CoA. (S)-3-Hydroxybutanoyl-CoA + NAD+ <=> Acetoacetyl-CoA + NADH + H+ (R01975, EC 1.1.1.35). Catalysed by 3-hydroxyacyl-CoA dehydrogenase / enoyl-CoA hydratase / 3-hydroxybutyryl-CoA epimerase: fadJ; 3-hydroxyacyl-CoA dehydrogenase / enoyl-CoA hydratase / 3-hydroxybutyryl-CoA epimerase / enoyl-CoA isomerase: fadB.
(11) Acetoacetyl-CoA <=> Acetyl-CoA. 2 Acetyl-CoA <=> CoA + Acetoacetyl-CoA (R00238, EC 2.3.1.16, 2.3.1.9). Catalysed by acetyl-CoA C-acetyltransferase: atoB (EcSMS35_2373), EcSMS35_2992; acetyl-CoA acyltransferase: fadI (EcSMS35_2501), fadA (EcSMS35_4226).

Further reactions:
- Acetyl-CoA <=> Malonyl-CoA. ATP + Acetyl-CoA + HCO3- <=> ADP + Orthophosphate + Malonyl-CoA (R00742, EC 6.4.1.2). Catalysed by acetyl-CoA carboxylase, biotin carboxylase subunit: accC (EcSMS35_3551); acetyl-CoA carboxylase carboxyl transferase subunit alpha: accA (EcSMS35_0196); acetyl-CoA carboxylase carboxyl transferase subunit beta: accD (EcSMS35_2472); acetyl-CoA carboxylase biotin carboxyl carrier protein: accB (EcSMS35_3550).
- 3-Hydroxypropionyl-CoA <=> Propenoyl-CoA. 3-Hydroxypropionyl-CoA <=> Propenoyl-CoA + H2O (R03045, EC 4.2.1.17). Catalysed by 3-hydroxyacyl-CoA dehydrogenase / enoyl-CoA hydratase / 3-hydroxybutyryl-CoA epimerase: fadJ; 3-hydroxyacyl-CoA dehydrogenase / enoyl-CoA hydratase / 3-hydroxybutyryl-CoA epimerase / enoyl-CoA isomerase: fadB.
- Propenoyl-CoA <=> Propanoyl-CoA. Propanoyl-CoA + NADP+ <=> Propenoyl-CoA + NADPH + H+ (R00919, EC 1.3.1.-). Catalysed by acrylyl-CoA reductase (NADPH): EcSMS35_3548.
- (R)-Methylmalonyl-CoA <=> Succinyl-CoA (R00833, EC 5.4.99.2). Catalysed by methylmalonyl-CoA mutase: msm (EcSMS35_3053).
- 2-Hydroxymuconate <=> gamma-Oxalocrotonate (R03966, EC 5.3.2.6). Catalysed by 4-oxalocrotonate tautomerase: EcSMS35_1713.
- 2-Hydroxy-5-methyl-cis,cis-muconate <=> 2-Oxo-5-methyl-cis-muconate (R05389, EC 5.3.2.6). Catalysed by 4-oxalocrotonate tautomerase: EcSMS35_1713.
- L-Lysine <=> D-Lysine (R00460, EC 5.1.1.10). Catalysed by amino-acid racemase: EcSMS35_2987.
- 2-Oxoadipate <=> (R)-2-Hydroxyglutarate. 2-Oxoadipate + Oxygen <=> (R)-2-Hydroxyglutarate + CO2 (R13011, EC 1.13.11.93). Catalysed by 2-oxoadipate dioxygenase/decarboxylase: EcSMS35_1751.
- (R)-2-Hydroxyglutarate <=> 2-Oxoglutarate (R13036, EC 1.1.-.-). Catalysed by (R)-2-hydroxyglutarate dehydrogenase: EcSMS35_1509.
- Glycine <=> L-Serine. 5,10-Methylenetetrahydrofolate + Glycine + H2O <=> Tetrahydrofolate + L-Serine (R00945, EC 2.1.2.1). Catalysed by glycine hydroxymethyltransferase: glyA (EcSMS35_2704).
- Hydroxypyruvate <=> D-Glycerate. D-Glycerate + NAD+ <=> Hydroxypyruvate + NADH + H+ (R01388, EC 1.1.1.81). Catalysed by glyoxylate/hydroxypyruvate/2-ketogluconate reductase: tkrA (EcSMS35_3874); glyoxylate/hydroxypyruvate reductase: EcSMS35_2100.
- D-Glycerate <=> 2-Phospho-D-glycerate. D-Glycerate + ATP <=> 2-Phospho-D-glycerate + ADP (R08572, EC 2.7.1.165). Catalysed by glycerate 2-kinase: EcSMS35_0559, garK (EcSMS35_3419), gcxK (EcSMS35_4863).
- 2-Phospho-D-glycerate <=> Phosphoenolpyruvate. 2-Phospho-D-glycerate <=> Phosphoenolpyruvate + H2O (R00658, EC 4.2.1.11). Catalysed by enolase 1/2/3: eno (EcSMS35_2917).
- 5-Carboxy-2-pentenoyl-CoA <=> (3S)-3-Hydroxyadipyl-CoA. 5-Carboxy-2-pentenoyl-CoA + H2O <=> (3S)-3-Hydroxyadipyl-CoA (R06942, EC 4.2.1.17). Catalysed by 3-hydroxyacyl-CoA dehydrogenase / enoyl-CoA hydratase / 3-hydroxybutyryl-CoA epimerase: fadJ; 3-hydroxyacyl-CoA dehydrogenase / enoyl-CoA hydratase / 3-hydroxybutyryl-CoA epimerase / enoyl-CoA isomerase: fadB.
- (3S)-3-Hydroxyadipyl-CoA <=> 3-Oxoadipyl-CoA. (3S)-3-Hydroxyadipyl-CoA + NAD+ <=> 3-Oxoadipyl-CoA + NADH + H+ (R06941, EC 1.1.1.35). Catalysed by 3-hydroxyacyl-CoA dehydrogenase / enoyl-CoA hydratase / 3-hydroxybutyryl-CoA epimerase: fadJ; 3-hydroxyacyl-CoA dehydrogenase / enoyl-CoA hydratase / 3-hydroxybutyryl-CoA epimerase / enoyl-CoA isomerase: fadB.
- 3-Oxoadipyl-CoA <=> Succinyl-CoA. Succinyl-CoA + Acetyl-CoA <=> CoA + 3-Oxoadipyl-CoA (R00829, EC 2.3.1.16). Catalysed by acetyl-CoA acyltransferase: fadI, fadA.
- Acetate <=> Acetyl-CoA. ATP + Acetate + CoA <=> AMP + Diphosphate + Acetyl-CoA (R00235, EC 6.2.1.1). Catalysed by acetyl-CoA synthetase: acsA (EcSMS35_4531).
- CO2 <=> Formate. CO2 + Hydrogen <=> Formate (R12754, EC 1.17.98.5). Catalysed by formate dehydrogenase (hydrogenase) / hydrogen-dependent carbon dioxide reductase: fdhF (EcSMS35_4542).
- 10-Formyltetrahydrofolate <=> 5,10-Methenyltetrahydrofolate. 5,10-Methenyltetrahydrofolate + H2O <=> 10-Formyltetrahydrofolate + H+ (R01655, EC 3.5.4.9). Catalysed by methylenetetrahydrofolate dehydrogenase (NADP+) / methenyltetrahydrofolate cyclohydrolase: folD (EcSMS35_0574).
- 5,10-Methenyltetrahydrofolate <=> 5,10-Methylenetetrahydrofolate. 5,10-Methylenetetrahydrofolate + NADP+ <=> 5,10-Methenyltetrahydrofolate + NADPH (R01220, EC 1.5.1.5). Catalysed by methylenetetrahydrofolate dehydrogenase (NADP+) / methenyltetrahydrofolate cyclohydrolase: folD.
- 5,10-Methylenetetrahydrofolate <=> 5-Methyltetrahydrofolate. 5-Methyltetrahydrofolate + NAD+ <=> 5,10-Methylenetetrahydrofolate + NADH + H+ (R07168, EC 1.5.1.54). Catalysed by methylenetetrahydrofolate reductase (NADH): metF (EcSMS35_4389).
- (2R)-3-Sulfolactate <=> 3-Sulfopyruvate. (2R)-3-Sulfolactate + NAD+ <=> 3-Sulfopyruvate + NADH + H+ (R07136, EC 1.1.1.37). Catalysed by malate dehydrogenase: mdh.
- D-Galactonate <=> 2-Dehydro-3-deoxy-D-galactonate. D-Galactonate <=> 2-Dehydro-3-deoxy-D-galactonate + H2O (R03033, EC 4.2.1.6). Catalysed by galactonate dehydratase: EcSMS35_1095, EcSMS35_2380, EcSMS35_4057.
- L-Aspartate <=> 4-Phospho-L-aspartate. ATP + L-Aspartate <=> ADP + 4-Phospho-L-aspartate (R00480, EC 2.7.2.4). Catalysed by aspartate kinase: lysC (EcSMS35_4485); bifunctional aspartokinase / homoserine dehydrogenase 1: thrA (EcSMS35_0001); bifunctional aspartokinase / homoserine dehydrogenase 2: metL (EcSMS35_4382).
- 4-Phospho-L-aspartate <=> L-Aspartate 4-semialdehyde. L-Aspartate 4-semialdehyde + Orthophosphate + NADP+ <=> 4-Phospho-L-aspartate + NADPH + H+ (R02291, EC 1.2.1.11). Catalysed by aspartate-semialdehyde dehydrogenase: asd (EcSMS35_3715).
- D-Fructose 6-phosphate <=> D-Fructose 1,6-bisphosphate. ATP + D-Fructose 6-phosphate <=> ADP + D-Fructose 1,6-bisphosphate (R00756, EC 2.7.1.11). Catalysed by 6-phosphofructokinase 1: pfkA (EcSMS35_4356); 6-phosphofructokinase 2: pfkB (EcSMS35_1468).
- 6-Phospho-D-gluconate <=> 2-Dehydro-3-deoxy-6-phospho-D-gluconate. 6-Phospho-D-gluconate <=> 2-Dehydro-3-deoxy-6-phospho-D-gluconate + H2O (R02036, EC 4.2.1.12). Catalysed by phosphogluconate dehydratase: edd (EcSMS35_1336).
- Oxaloacetate <=> Phosphoenolpyruvate. ATP + Oxaloacetate <=> ADP + Phosphoenolpyruvate + CO2 (R00341, EC 4.1.1.49). Catalysed by phosphoenolpyruvate carboxykinase (ATP): pckA (EcSMS35_3682).
- (S)-Malate <=> Pyruvate + CO2. (S)-Malate + NADP+ <=> Pyruvate + CO2 + NADPH + H+ (R00216, EC 1.1.1.40). Catalysed by malate dehydrogenase (oxaloacetate-decarboxylating)(NADP+): maeB (EcSMS35_2609).
- Acetaldehyde <=> Acetate. Acetaldehyde + NADP+ + H2O <=> Acetate + NADPH + H+ (R00711, EC 1.2.1.-). Catalysed by aldehyde dehydrogenase: aldB (EcSMS35_3915).
- Ethylene glycol <=> Glycolaldehyde. Ethylene glycol + NAD+ <=> Glycolaldehyde + NADH + H+ (R01781, EC 1.1.1.77). Catalysed by lactaldehyde reductase: fucO (EcSMS35_2939).
- Glycolaldehyde <=> Glycolate. Glycolaldehyde + NAD+ + H2O <=> Glycolate + NADH + H+ (R01333, EC 1.2.1.21). Catalysed by lactaldehyde dehydrogenase / glycolaldehyde dehydrogenase: aldA (EcSMS35_1757).
- Glycolate <=> Glyoxylate. Glycolate + NADP+ <=> Glyoxylate + NADPH + H+ (R00465, EC 1.1.1.79). Catalysed by glyoxylate/hydroxypyruvate/2-ketogluconate reductase: tkrA; glyoxylate/hydroxypyruvate reductase: EcSMS35_2100.
- Glycolate <=> Glyoxylate. Glycolate + Oxygen <=> Glyoxylate + Hydrogen peroxide (R00475, EC 1.1.3.15). Catalysed by glycolate dehydrogenase FAD-linked subunit: glcD (EcSMS35_3257); glycolate dehydrogenase FAD-binding subunit: glcE (EcSMS35_3256); glycolate dehydrogenase iron-sulfur subunit: glcF (EcSMS35_3255).
- Glycolate <=> Glyoxylate. Glycolate + Acceptor <=> Glyoxylate + Reduced acceptor (R00476, EC 1.1.99.14). Catalysed by glycolate dehydrogenase FAD-linked subunit: glcD; glycolate dehydrogenase FAD-binding subunit: glcE; glycolate dehydrogenase iron-sulfur subunit: glcF.
- Succinate + 2-Hydroxy-2,4-pentadienoate <=> 2-Hydroxy-6-oxonona-2,4-diene-1,9-dioate. 2-Hydroxy-2,4-pentadienoate + Succinate <=> 2-Hydroxy-6-oxonona-2,4-diene-1,9-dioate + H2O (R02603, EC 3.7.1.14). Catalysed by 2-hydroxy-6-oxonona-2,4-dienedioate hydrolase: mhpC.
- (S)-Malate <=> Glyoxylate. (S)-Malate + CoA <=> Acetyl-CoA + H2O + Glyoxylate (R00472, EC 2.3.3.9). Catalysed by malate synthase: glcB (EcSMS35_3253), aceB (EcSMS35_4468).
- Pyruvate <=> Phosphoenolpyruvate. ATP + Pyruvate <=> ADP + Phosphoenolpyruvate (R00200, EC 2.7.1.40). Catalysed by pyruvate kinase: pykA (EcSMS35_1332), pykF (EcSMS35_1520).
- Pyruvate <=> Acetyl-CoA. Pyruvate + CoA + NAD+ <=> Acetyl-CoA + CO2 + NADH + H+ (R00209, EC 1.2.1.104). Catalysed by pyruvate dehydrogenase E1 component: aceE (EcSMS35_0124); dihydrolipoyl dehydrogenase: lpdA (EcSMS35_0126); pyruvate dehydrogenase E2 component (dihydrolipoyllysine-residue acetyltransferase): aceF (EcSMS35_0125).
- Pyruvate <=> Acetyl-CoA. Acetyl-CoA + Formate <=> CoA + Pyruvate (R00212, EC 2.3.1.54). Catalysed by formate C-acetyltransferase: pflB2 (EcSMS35_2218), pflB1 (EcSMS35_3410).
- Succinate semialdehyde <=> Succinate. Succinate semialdehyde + NAD+ + H2O <=> Succinate + NADH + H+ (R00713, EC 1.2.1.16, 1.2.1.24). Catalysed by succinate-semialdehyde dehydrogenase / glutarate-semialdehyde dehydrogenase: gabD; succinate-semialdehyde dehydrogenase: EcSMS35_1647.
- Succinate semialdehyde <=> Succinate. Succinate semialdehyde + NADP+ + H2O <=> Succinate + NADPH + H+ (R00714, EC 1.2.1.16, 1.2.1.79). Catalysed by succinate-semialdehyde dehydrogenase / glutarate-semialdehyde dehydrogenase: gabD; succinate-semialdehyde dehydrogenase: EcSMS35_1647.
- L-Glutamate <=> L-Glutamine. 2 L-Glutamate + NADP+ <=> L-Glutamine + 2-Oxoglutarate + NADPH + H+ (R00114, EC 1.4.1.13). Catalysed by glutamate synthase (NADPH) large chain: gltB; glutamate synthase (NADPH) small chain: gltD.
